One subsystem of 1235829.3 (emmamglass/PATHGENN), a genome-scale metabolic model of Streptococcus pyogenes A20: 11 reactions and 15 genes.
The model file names no subsystems; reactions are grouped by the subsystem or pathway that their identifiers have in BiGG, VMH, KEGG or MetaCyc, so a group may be only a fragment of its pathway.
Identifiers like spy:SPy_1779 are KEGG genes, often of other species, which seem to stand in for this genome's matching genes.

1. ALT, EC 2.6.1.2
   2-Oxoglutarate + L-Alanine <-> Pyruvate + L-Glutamate  (cytosol)
   Genes: spy:SPy_1779

2. Glucosamine--Fructose-6-Phosphate Aminotransferase (Isomerizing), EC 2.6.1.16
   L-Glutamine + D-fructose-6-phosphate <-> L-Glutamate + D-Glucosamine phosphate  (cytosol)
   Genes: spz:M5005_Spy0986 or mas:Mahau_0167

3. Glutamate-Ammonia Ligase, EC 6.3.1.2
   ATP + NH3 + L-Glutamate -> ADP + Phosphate + L-Glutamine + H+  (cytosol)
   Genes: spy:SPy_1877

4. GLUN, EC 3.5.1.2, 3.5.1.38, 6.3.5.4
   H2O + L-Glutamine -> NH3 + L-Glutamate  (cytosol)
   Genes: ctc:CTC_01706 or spy:SPy_0833 or haxi:HAALTHF_04080n or spy:SPy_0835

5. 2-(Nomega-L-arginino)succinate arginine-lyase (fumarate-forming), EC 4.3.2.1
   L-Argininosuccinate <-> L-Arginine + Fumarate  (cytosol)
   Genes: rsq:Rsph17025_3642

6. L-Aspartate ammonia-lyase, EC 3.5.1.38, 4.3.1.1
   L-Aspartate <-> NH3 + Fumarate  (cytosol)
   Genes: nev:NTE_00759

7. Succinate-Semialdehyde Dehydrogenase (Nad(P)+), EC 1.2.1.16, 1.2.1.79
   4-Oxobutanoate + H2O + NADP <-> NADPH + Succinate + 2 H+  (cytosol)
   Genes: spy:SPy_1067

8. Succinate-semialdehyde dehydrogenase, EC 1.2.1.16, 1.2.1.24
   H2O + NAD + 4-Oxobutanoate <-> NADH + Succinate + 2 H+  (cytosol)
   Genes: spy:SPy_1067

9. L-Aspartate:ammonia ligase (AMP-forming), EC 6.3.1.1, 6.3.5.4
   NH3 + L-Aspartate + ATP -> AMP + L-Asparagine + PPi + 2 H+  (cytosol)
   Genes: spy:SPy_1539

10. ASNN, EC 3.5.1.1, 3.5.1.38
   H2O + L-Asparagine -> NH3 + L-Aspartate  (cytosol)
   Genes: lec:LGMK_02530 or spz:M5005_Spy1516

11. L-Asparagine:2-oxo-acid aminotransferase, EC 2.6.1.14
   2-Oxo acid + L-Asparagine <-> 2-Oxosuccinamate + L-Amino acid  (cytosol)
   Genes: spy:SPy_0650

Genes: spy:SPy_1539, lec:LGMK_02530, spz:M5005_Spy1516, spz:M5005_Spy0986, mas:Mahau_0167, spy:SPy_1779, ctc:CTC_01706, spy:SPy_0833, haxi:HAALTHF_04080n, spy:SPy_0835, nev:NTE_00759, rsq:Rsph17025_3642, spy:SPy_1067, spy:SPy_1877, spy:SPy_0650

Subsystem: Alanine, aspartate and glutamate metabolism